# Cardiolipin synthase (CMP-forming) (CRD1, UniProt Q07560) (part 67 of 75)

Organism: Saccharomyces cerevisiae S288C

## Reactions catalysed
PG(14:0/15:1(11Z)) + CDP-DG(15:1(9Z)/18:1(9Z)) => CL(14:0/15:1(11Z)/15:1(9Z)/18:1(9Z)) + Cytidine monophosphate + Hydrogen Ion
PG(14:0/15:1(11Z)) + CDP-DG(15:1(9Z)/20:0) => CL(14:0/15:1(11Z)/15:1(9Z)/20:0) + Cytidine monophosphate + Hydrogen Ion
PG(14:0/15:1(11Z)) + CDP-DG(15:1(9Z)/20:1(11Z)) => CL(14:0/15:1(11Z)/15:1(9Z)/20:1(11Z)) + Cytidine monophosphate + Hydrogen Ion
PG(14:0/15:1(11Z)) + CDP-DG(15:1(9Z)/20:1(13Z)) => CL(14:0/15:1(11Z)/15:1(9Z)/20:1(13Z)) + Cytidine monophosphate + Hydrogen Ion
PG(14:0/15:1(11Z)) + CDP-DG(15:1(9Z)/22:0) => CL(14:0/15:1(11Z)/15:1(9Z)/22:0) + Cytidine monophosphate + Hydrogen Ion
PG(14:0/15:1(11Z)) + CDP-DG(15:1(9Z)/22:1(11Z)) => CL(14:0/15:1(11Z)/15:1(9Z)/22:1(11Z)) + Cytidine monophosphate + Hydrogen Ion
PG(14:0/15:1(11Z)) + CDP-DG(15:1(9Z)/22:1(9Z)) => CL(14:0/15:1(11Z)/15:1(9Z)/22:1(9Z)) + Cytidine monophosphate + Hydrogen Ion
PG(14:0/15:1(11Z)) + CDP-DG(15:1(9Z)/24:0) => CL(14:0/15:1(11Z)/15:1(9Z)/24:0) + Cytidine monophosphate + Hydrogen Ion
PG(14:0/15:1(11Z)) + CDP-DG(15:1(9Z)/24:1(11Z)) => CL(14:0/15:1(11Z)/15:1(9Z)/24:1(11Z)) + Cytidine monophosphate + Hydrogen Ion
PG(14:0/15:1(11Z)) + CDP-DG(15:1(9Z)/24:1(9Z)) => CL(14:0/15:1(11Z)/15:1(9Z)/24:1(9Z)) + Cytidine monophosphate + Hydrogen Ion
PG(14:0/15:1(11Z)) + CDP-DG(15:1(9Z)/26:0) => CL(14:0/15:1(11Z)/15:1(9Z)/26:0) + Cytidine monophosphate + Hydrogen Ion
PG(14:0/15:1(11Z)) + CDP-DG(15:1(9Z)/26:1(11Z)) => CL(14:0/15:1(11Z)/15:1(9Z)/26:1(11Z)) + Cytidine monophosphate + Hydrogen Ion
PG(14:0/15:1(11Z)) + CDP-DG(15:1(9Z)/26:1(9Z)) => CL(14:0/15:1(11Z)/15:1(9Z)/26:1(9Z)) + Cytidine monophosphate + Hydrogen Ion
PG(14:0/15:1(11Z)) + CDP-DG(15:1(9Z)/28:0) => CL(14:0/15:1(11Z)/15:1(9Z)/28:0) + Cytidine monophosphate + Hydrogen Ion
PG(14:0/15:1(11Z)) + CDP-DG(15:1(9Z)/28:1(11Z)) => CL(14:0/15:1(11Z)/15:1(9Z)/28:1(11Z)) + Cytidine monophosphate + Hydrogen Ion
PG(14:0/15:1(11Z)) + CDP-DG(15:1(9Z)/28:1(9Z)) => CL(14:0/15:1(11Z)/15:1(9Z)/28:1(9Z)) + Cytidine monophosphate + Hydrogen Ion
PG(14:0/15:1(11Z)) + CDP-DG(16:0/23:1(11Z)) => CL(14:0/15:1(11Z)/16:0/23:1(11Z)) + Cytidine monophosphate + Hydrogen Ion
PG(14:0/15:1(11Z)) + CDP-DG(16:0/23:1(9Z)) => CL(14:0/15:1(11Z)/16:0/23:1(9Z)) + Cytidine monophosphate + Hydrogen Ion
PG(14:0/15:1(11Z)) + CDP-DG(16:0/25:0) => CL(14:0/15:1(11Z)/16:0/25:0) + Cytidine monophosphate + Hydrogen Ion
PG(14:0/15:1(11Z)) + CDP-DG(16:0/25:1(11Z)) => CL(14:0/15:1(11Z)/16:0/25:1(11Z)) + Cytidine monophosphate + Hydrogen Ion
PG(14:0/15:1(11Z)) + CDP-DG(16:0/25:1(9Z)) => CL(14:0/15:1(11Z)/16:0/25:1(9Z)) + Cytidine monophosphate + Hydrogen Ion
PG(14:0/15:1(11Z)) + CDP-DG(16:0/27:0) => CL(14:0/15:1(11Z)/16:0/27:0) + Cytidine monophosphate + Hydrogen Ion
PG(14:0/15:1(11Z)) + CDP-DG(16:0/27:1(11Z)) => CL(14:0/15:1(11Z)/16:0/27:1(11Z)) + Cytidine monophosphate + Hydrogen Ion
PG(14:0/15:1(11Z)) + CDP-DG(16:0/27:1(9Z)) => CL(14:0/15:1(11Z)/16:0/27:1(9Z)) + Cytidine monophosphate + Hydrogen Ion
PG(14:0/15:1(11Z)) + CDP-DG(16:1(11Z)/23:1(11Z)) => CL(14:0/15:1(11Z)/16:1(11Z)/23:1(11Z)) + Cytidine monophosphate + Hydrogen Ion
PG(14:0/15:1(11Z)) + CDP-DG(16:1(11Z)/23:1(9Z)) => CL(14:0/15:1(11Z)/16:1(11Z)/23:1(9Z)) + Cytidine monophosphate + Hydrogen Ion
PG(14:0/15:1(11Z)) + CDP-DG(16:1(11Z)/25:0) => CL(14:0/15:1(11Z)/16:1(11Z)/25:0) + Cytidine monophosphate + Hydrogen Ion
PG(14:0/15:1(11Z)) + CDP-DG(16:1(11Z)/25:1(11Z)) => CL(14:0/15:1(11Z)/16:1(11Z)/25:1(11Z)) + Cytidine monophosphate + Hydrogen Ion
PG(14:0/15:1(11Z)) + CDP-DG(16:1(11Z)/25:1(9Z)) => CL(14:0/15:1(11Z)/16:1(11Z)/25:1(9Z)) + Cytidine monophosphate + Hydrogen Ion
PG(14:0/15:1(11Z)) + CDP-DG(16:1(11Z)/27:0) => CL(14:0/15:1(11Z)/16:1(11Z)/27:0) + Cytidine monophosphate + Hydrogen Ion
PG(14:0/15:1(11Z)) + CDP-DG(16:1(11Z)/27:1(11Z)) => CL(14:0/15:1(11Z)/16:1(11Z)/27:1(11Z)) + Cytidine monophosphate + Hydrogen Ion
PG(14:0/15:1(11Z)) + CDP-DG(16:1(11Z)/27:1(9Z)) => CL(14:0/15:1(11Z)/16:1(11Z)/27:1(9Z)) + Cytidine monophosphate + Hydrogen Ion
PG(14:0/15:1(11Z)) + CDP-DG(16:1(9Z)/23:1(11Z)) => CL(14:0/15:1(11Z)/16:1(9Z)/23:1(11Z)) + Cytidine monophosphate + Hydrogen Ion
PG(14:0/15:1(11Z)) + CDP-DG(16:1(9Z)/23:1(9Z)) => CL(14:0/15:1(11Z)/16:1(9Z)/23:1(9Z)) + Cytidine monophosphate + Hydrogen Ion
PG(14:0/15:1(11Z)) + CDP-DG(16:1(9Z)/25:0) => CL(14:0/15:1(11Z)/16:1(9Z)/25:0) + Cytidine monophosphate + Hydrogen Ion
PG(14:0/15:1(11Z)) + CDP-DG(16:1(9Z)/25:1(11Z)) => CL(14:0/15:1(11Z)/16:1(9Z)/25:1(11Z)) + Cytidine monophosphate + Hydrogen Ion
PG(14:0/15:1(11Z)) + CDP-DG(16:1(9Z)/25:1(9Z)) => CL(14:0/15:1(11Z)/16:1(9Z)/25:1(9Z)) + Cytidine monophosphate + Hydrogen Ion
PG(14:0/15:1(11Z)) + CDP-DG(16:1(9Z)/27:0) => CL(14:0/15:1(11Z)/16:1(9Z)/27:0) + Cytidine monophosphate + Hydrogen Ion
PG(14:0/15:1(11Z)) + CDP-DG(16:1(9Z)/27:1(11Z)) => CL(14:0/15:1(11Z)/16:1(9Z)/27:1(11Z)) + Cytidine monophosphate + Hydrogen Ion
PG(14:0/15:1(11Z)) + CDP-DG(16:1(9Z)/27:1(9Z)) => CL(14:0/15:1(11Z)/16:1(9Z)/27:1(9Z)) + Cytidine monophosphate + Hydrogen Ion
PG(14:0/15:1(11Z)) + CDP-DG(18:0/23:1(11Z)) => CL(14:0/15:1(11Z)/18:0/23:1(11Z)) + Cytidine monophosphate + Hydrogen Ion
PG(14:0/15:1(11Z)) + CDP-DG(18:0/23:1(9Z)) => CL(14:0/15:1(11Z)/18:0/23:1(9Z)) + Cytidine monophosphate + Hydrogen Ion
PG(14:0/15:1(11Z)) + CDP-DG(18:0/25:0) => CL(14:0/15:1(11Z)/18:0/25:0) + Cytidine monophosphate + Hydrogen Ion
PG(14:0/15:1(11Z)) + CDP-DG(18:0/25:1(11Z)) => CL(14:0/15:1(11Z)/18:0/25:1(11Z)) + Cytidine monophosphate + Hydrogen Ion
PG(14:0/15:1(11Z)) + CDP-DG(18:0/25:1(9Z)) => CL(14:0/15:1(11Z)/18:0/25:1(9Z)) + Cytidine monophosphate + Hydrogen Ion
PG(14:0/15:1(11Z)) + CDP-DG(18:1(11Z)/23:1(11Z)) => CL(14:0/15:1(11Z)/18:1(11Z)/23:1(11Z)) + Cytidine monophosphate + Hydrogen Ion
PG(14:0/15:1(11Z)) + CDP-DG(18:1(11Z)/23:1(9Z)) => CL(14:0/15:1(11Z)/18:1(11Z)/23:1(9Z)) + Cytidine monophosphate + Hydrogen Ion
PG(14:0/15:1(11Z)) + CDP-DG(18:1(11Z)/25:0) => CL(14:0/15:1(11Z)/18:1(11Z)/25:0) + Cytidine monophosphate + Hydrogen Ion
PG(14:0/15:1(11Z)) + CDP-DG(18:1(11Z)/25:1(11Z)) => CL(14:0/15:1(11Z)/18:1(11Z)/25:1(11Z)) + Cytidine monophosphate + Hydrogen Ion
PG(14:0/15:1(11Z)) + CDP-DG(18:1(11Z)/25:1(9Z)) => CL(14:0/15:1(11Z)/18:1(11Z)/25:1(9Z)) + Cytidine monophosphate + Hydrogen Ion
PG(14:0/15:1(11Z)) + CDP-DG(18:1(9Z)/23:1(11Z)) => CL(14:0/15:1(11Z)/18:1(9Z)/23:1(11Z)) + Cytidine monophosphate + Hydrogen Ion
PG(14:0/15:1(11Z)) + CDP-DG(18:1(9Z)/23:1(9Z)) => CL(14:0/15:1(11Z)/18:1(9Z)/23:1(9Z)) + Cytidine monophosphate + Hydrogen Ion
PG(14:0/15:1(11Z)) + CDP-DG(18:1(9Z)/25:0) => CL(14:0/15:1(11Z)/18:1(9Z)/25:0) + Cytidine monophosphate + Hydrogen Ion
PG(14:0/15:1(11Z)) + CDP-DG(18:1(9Z)/25:1(11Z)) => CL(14:0/15:1(11Z)/18:1(9Z)/25:1(11Z)) + Cytidine monophosphate + Hydrogen Ion
PG(14:0/15:1(11Z)) + CDP-DG(18:1(9Z)/25:1(9Z)) => CL(14:0/15:1(11Z)/18:1(9Z)/25:1(9Z)) + Cytidine monophosphate + Hydrogen Ion
PG(14:0/15:1(11Z)) + CDP-DG(20:0/23:1(11Z)) => CL(14:0/15:1(11Z)/20:0/23:1(11Z)) + Cytidine monophosphate + Hydrogen Ion
PG(14:0/15:1(11Z)) + CDP-DG(20:0/23:1(9Z)) => CL(14:0/15:1(11Z)/20:0/23:1(9Z)) + Cytidine monophosphate + Hydrogen Ion
PG(14:0/15:1(11Z)) + CDP-DG(20:1(11Z)/23:1(11Z)) => CL(14:0/15:1(11Z)/20:1(11Z)/23:1(11Z)) + Cytidine monophosphate + Hydrogen Ion
PG(14:0/15:1(11Z)) + CDP-DG(20:1(11Z)/23:1(9Z)) => CL(14:0/15:1(11Z)/20:1(11Z)/23:1(9Z)) + Cytidine monophosphate + Hydrogen Ion
PG(14:0/15:1(11Z)) + CDP-DG(20:1(13Z)/23:1(11Z)) => CL(14:0/15:1(11Z)/20:1(13Z)/23:1(11Z)) + Cytidine monophosphate + Hydrogen Ion
PG(14:0/15:1(11Z)) + CDP-DG(20:1(13Z)/23:1(9Z)) => CL(14:0/15:1(11Z)/20:1(13Z)/23:1(9Z)) + Cytidine monophosphate + Hydrogen Ion
PG(14:0/15:1(9Z)) + CDP-DG(15:1(11Z)/16:0) => CL(14:0/15:1(9Z)/15:1(11Z)/16:0) + Cytidine monophosphate + Hydrogen Ion
PG(14:0/15:1(9Z)) + CDP-DG(15:1(11Z)/16:1(11Z)) => CL(14:0/15:1(9Z)/15:1(11Z)/16:1(11Z)) + Cytidine monophosphate + Hydrogen Ion
PG(14:0/15:1(9Z)) + CDP-DG(15:1(11Z)/16:1(9Z)) => CL(14:0/15:1(9Z)/15:1(11Z)/16:1(9Z)) + Cytidine monophosphate + Hydrogen Ion
PG(14:0/15:1(9Z)) + CDP-DG(15:1(11Z)/18:0) => CL(14:0/15:1(9Z)/15:1(11Z)/18:0) + Cytidine monophosphate + Hydrogen Ion
PG(14:0/15:1(9Z)) + CDP-DG(15:1(11Z)/18:1(11Z)) => CL(14:0/15:1(9Z)/15:1(11Z)/18:1(11Z)) + Cytidine monophosphate + Hydrogen Ion
PG(14:0/15:1(9Z)) + CDP-DG(15:1(11Z)/18:1(9Z)) => CL(14:0/15:1(9Z)/15:1(11Z)/18:1(9Z)) + Cytidine monophosphate + Hydrogen Ion
PG(14:0/15:1(9Z)) + CDP-DG(15:1(11Z)/20:0) => CL(14:0/15:1(9Z)/15:1(11Z)/20:0) + Cytidine monophosphate + Hydrogen Ion
PG(14:0/15:1(9Z)) + CDP-DG(15:1(11Z)/20:1(11Z)) => CL(14:0/15:1(9Z)/15:1(11Z)/20:1(11Z)) + Cytidine monophosphate + Hydrogen Ion
PG(14:0/15:1(9Z)) + CDP-DG(15:1(11Z)/20:1(13Z)) => CL(14:0/15:1(9Z)/15:1(11Z)/20:1(13Z)) + Cytidine monophosphate + Hydrogen Ion
PG(14:0/15:1(9Z)) + CDP-DG(15:1(11Z)/22:0) => CL(14:0/15:1(9Z)/15:1(11Z)/22:0) + Cytidine monophosphate + Hydrogen Ion
PG(14:0/15:1(9Z)) + CDP-DG(15:1(11Z)/22:1(11Z)) => CL(14:0/15:1(9Z)/15:1(11Z)/22:1(11Z)) + Cytidine monophosphate + Hydrogen Ion
PG(14:0/15:1(9Z)) + CDP-DG(15:1(11Z)/22:1(9Z)) => CL(14:0/15:1(9Z)/15:1(11Z)/22:1(9Z)) + Cytidine monophosphate + Hydrogen Ion
PG(14:0/15:1(9Z)) + CDP-DG(15:1(11Z)/24:0) => CL(14:0/15:1(9Z)/15:1(11Z)/24:0) + Cytidine monophosphate + Hydrogen Ion
PG(14:0/15:1(9Z)) + CDP-DG(15:1(11Z)/24:1(11Z)) => CL(14:0/15:1(9Z)/15:1(11Z)/24:1(11Z)) + Cytidine monophosphate + Hydrogen Ion
PG(14:0/15:1(9Z)) + CDP-DG(15:1(11Z)/24:1(9Z)) => CL(14:0/15:1(9Z)/15:1(11Z)/24:1(9Z)) + Cytidine monophosphate + Hydrogen Ion
PG(14:0/15:1(9Z)) + CDP-DG(15:1(11Z)/26:0) => CL(14:0/15:1(9Z)/15:1(11Z)/26:0) + Cytidine monophosphate + Hydrogen Ion
PG(14:0/15:1(9Z)) + CDP-DG(15:1(11Z)/26:1(11Z)) => CL(14:0/15:1(9Z)/15:1(11Z)/26:1(11Z)) + Cytidine monophosphate + Hydrogen Ion
PG(14:0/15:1(9Z)) + CDP-DG(15:1(11Z)/26:1(9Z)) => CL(14:0/15:1(9Z)/15:1(11Z)/26:1(9Z)) + Cytidine monophosphate + Hydrogen Ion
PG(14:0/15:1(9Z)) + CDP-DG(15:1(11Z)/28:0) => CL(14:0/15:1(9Z)/15:1(11Z)/28:0) + Cytidine monophosphate + Hydrogen Ion
PG(14:0/15:1(9Z)) + CDP-DG(15:1(11Z)/28:1(11Z)) => CL(14:0/15:1(9Z)/15:1(11Z)/28:1(11Z)) + Cytidine monophosphate + Hydrogen Ion
PG(14:0/15:1(9Z)) + CDP-DG(15:1(11Z)/28:1(9Z)) => CL(14:0/15:1(9Z)/15:1(11Z)/28:1(9Z)) + Cytidine monophosphate + Hydrogen Ion
PG(14:0/15:1(9Z)) + CDP-DG(15:1(9Z)/16:0) => CL(14:0/15:1(9Z)/15:1(9Z)/16:0) + Cytidine monophosphate + Hydrogen Ion
PG(14:0/15:1(9Z)) + CDP-DG(15:1(9Z)/16:1(11Z)) => CL(14:0/15:1(9Z)/15:1(9Z)/16:1(11Z)) + Cytidine monophosphate + Hydrogen Ion
PG(14:0/15:1(9Z)) + CDP-DG(15:1(9Z)/16:1(9Z)) => CL(14:0/15:1(9Z)/15:1(9Z)/16:1(9Z)) + Cytidine monophosphate + Hydrogen Ion
PG(14:0/15:1(9Z)) + CDP-DG(15:1(9Z)/18:0) => CL(14:0/15:1(9Z)/15:1(9Z)/18:0) + Cytidine monophosphate + Hydrogen Ion
PG(14:0/15:1(9Z)) + CDP-DG(15:1(9Z)/18:1(11Z)) => CL(14:0/15:1(9Z)/15:1(9Z)/18:1(11Z)) + Cytidine monophosphate + Hydrogen Ion
PG(14:0/15:1(9Z)) + CDP-DG(15:1(9Z)/18:1(9Z)) => CL(14:0/15:1(9Z)/15:1(9Z)/18:1(9Z)) + Cytidine monophosphate + Hydrogen Ion
PG(14:0/15:1(9Z)) + CDP-DG(15:1(9Z)/20:0) => CL(14:0/15:1(9Z)/15:1(9Z)/20:0) + Cytidine monophosphate + Hydrogen Ion
PG(14:0/15:1(9Z)) + CDP-DG(15:1(9Z)/20:1(11Z)) => CL(14:0/15:1(9Z)/15:1(9Z)/20:1(11Z)) + Cytidine monophosphate + Hydrogen Ion
PG(14:0/15:1(9Z)) + CDP-DG(15:1(9Z)/20:1(13Z)) => CL(14:0/15:1(9Z)/15:1(9Z)/20:1(13Z)) + Cytidine monophosphate + Hydrogen Ion
PG(14:0/15:1(9Z)) + CDP-DG(15:1(9Z)/22:0) => CL(14:0/15:1(9Z)/15:1(9Z)/22:0) + Cytidine monophosphate + Hydrogen Ion
PG(14:0/15:1(9Z)) + CDP-DG(15:1(9Z)/22:1(11Z)) => CL(14:0/15:1(9Z)/15:1(9Z)/22:1(11Z)) + Cytidine monophosphate + Hydrogen Ion
PG(14:0/15:1(9Z)) + CDP-DG(15:1(9Z)/22:1(9Z)) => CL(14:0/15:1(9Z)/15:1(9Z)/22:1(9Z)) + Cytidine monophosphate + Hydrogen Ion
PG(14:0/15:1(9Z)) + CDP-DG(15:1(9Z)/24:0) => CL(14:0/15:1(9Z)/15:1(9Z)/24:0) + Cytidine monophosphate + Hydrogen Ion
PG(14:0/15:1(9Z)) + CDP-DG(15:1(9Z)/24:1(11Z)) => CL(14:0/15:1(9Z)/15:1(9Z)/24:1(11Z)) + Cytidine monophosphate + Hydrogen Ion
PG(14:0/15:1(9Z)) + CDP-DG(15:1(9Z)/24:1(9Z)) => CL(14:0/15:1(9Z)/15:1(9Z)/24:1(9Z)) + Cytidine monophosphate + Hydrogen Ion
PG(14:0/15:1(9Z)) + CDP-DG(15:1(9Z)/26:0) => CL(14:0/15:1(9Z)/15:1(9Z)/26:0) + Cytidine monophosphate + Hydrogen Ion
PG(14:0/15:1(9Z)) + CDP-DG(15:1(9Z)/26:1(11Z)) => CL(14:0/15:1(9Z)/15:1(9Z)/26:1(11Z)) + Cytidine monophosphate + Hydrogen Ion
PG(14:0/15:1(9Z)) + CDP-DG(15:1(9Z)/26:1(9Z)) => CL(14:0/15:1(9Z)/15:1(9Z)/26:1(9Z)) + Cytidine monophosphate + Hydrogen Ion
PG(14:0/15:1(9Z)) + CDP-DG(15:1(9Z)/28:0) => CL(14:0/15:1(9Z)/15:1(9Z)/28:0) + Cytidine monophosphate + Hydrogen Ion
PG(14:0/15:1(9Z)) + CDP-DG(15:1(9Z)/28:1(11Z)) => CL(14:0/15:1(9Z)/15:1(9Z)/28:1(11Z)) + Cytidine monophosphate + Hydrogen Ion
PG(14:0/15:1(9Z)) + CDP-DG(15:1(9Z)/28:1(9Z)) => CL(14:0/15:1(9Z)/15:1(9Z)/28:1(9Z)) + Cytidine monophosphate + Hydrogen Ion
PG(14:0/15:1(9Z)) + CDP-DG(16:0/23:1(11Z)) => CL(14:0/15:1(9Z)/16:0/23:1(11Z)) + Cytidine monophosphate + Hydrogen Ion
PG(14:0/15:1(9Z)) + CDP-DG(16:0/23:1(9Z)) => CL(14:0/15:1(9Z)/16:0/23:1(9Z)) + Cytidine monophosphate + Hydrogen Ion
PG(14:0/15:1(9Z)) + CDP-DG(16:0/25:0) => CL(14:0/15:1(9Z)/16:0/25:0) + Cytidine monophosphate + Hydrogen Ion
PG(14:0/15:1(9Z)) + CDP-DG(16:0/25:1(11Z)) => CL(14:0/15:1(9Z)/16:0/25:1(11Z)) + Cytidine monophosphate + Hydrogen Ion
PG(14:0/15:1(9Z)) + CDP-DG(16:0/25:1(9Z)) => CL(14:0/15:1(9Z)/16:0/25:1(9Z)) + Cytidine monophosphate + Hydrogen Ion
PG(14:0/15:1(9Z)) + CDP-DG(16:0/27:0) => CL(14:0/15:1(9Z)/16:0/27:0) + Cytidine monophosphate + Hydrogen Ion
PG(14:0/15:1(9Z)) + CDP-DG(16:0/27:1(11Z)) => CL(14:0/15:1(9Z)/16:0/27:1(11Z)) + Cytidine monophosphate + Hydrogen Ion
PG(14:0/15:1(9Z)) + CDP-DG(16:0/27:1(9Z)) => CL(14:0/15:1(9Z)/16:0/27:1(9Z)) + Cytidine monophosphate + Hydrogen Ion
PG(14:0/15:1(9Z)) + CDP-DG(16:1(11Z)/23:1(11Z)) => CL(14:0/15:1(9Z)/16:1(11Z)/23:1(11Z)) + Cytidine monophosphate + Hydrogen Ion
PG(14:0/15:1(9Z)) + CDP-DG(16:1(11Z)/23:1(9Z)) => CL(14:0/15:1(9Z)/16:1(11Z)/23:1(9Z)) + Cytidine monophosphate + Hydrogen Ion
PG(14:0/15:1(9Z)) + CDP-DG(16:1(11Z)/25:0) => CL(14:0/15:1(9Z)/16:1(11Z)/25:0) + Cytidine monophosphate + Hydrogen Ion
PG(14:0/15:1(9Z)) + CDP-DG(16:1(11Z)/25:1(11Z)) => CL(14:0/15:1(9Z)/16:1(11Z)/25:1(11Z)) + Cytidine monophosphate + Hydrogen Ion
PG(14:0/15:1(9Z)) + CDP-DG(16:1(11Z)/25:1(9Z)) => CL(14:0/15:1(9Z)/16:1(11Z)/25:1(9Z)) + Cytidine monophosphate + Hydrogen Ion
PG(14:0/15:1(9Z)) + CDP-DG(16:1(11Z)/27:0) => CL(14:0/15:1(9Z)/16:1(11Z)/27:0) + Cytidine monophosphate + Hydrogen Ion
PG(14:0/15:1(9Z)) + CDP-DG(16:1(11Z)/27:1(11Z)) => CL(14:0/15:1(9Z)/16:1(11Z)/27:1(11Z)) + Cytidine monophosphate + Hydrogen Ion
PG(14:0/15:1(9Z)) + CDP-DG(16:1(11Z)/27:1(9Z)) => CL(14:0/15:1(9Z)/16:1(11Z)/27:1(9Z)) + Cytidine monophosphate + Hydrogen Ion
PG(14:0/15:1(9Z)) + CDP-DG(16:1(9Z)/23:1(11Z)) => CL(14:0/15:1(9Z)/16:1(9Z)/23:1(11Z)) + Cytidine monophosphate + Hydrogen Ion
PG(14:0/15:1(9Z)) + CDP-DG(16:1(9Z)/23:1(9Z)) => CL(14:0/15:1(9Z)/16:1(9Z)/23:1(9Z)) + Cytidine monophosphate + Hydrogen Ion
PG(14:0/15:1(9Z)) + CDP-DG(16:1(9Z)/25:0) => CL(14:0/15:1(9Z)/16:1(9Z)/25:0) + Cytidine monophosphate + Hydrogen Ion
PG(14:0/15:1(9Z)) + CDP-DG(16:1(9Z)/25:1(11Z)) => CL(14:0/15:1(9Z)/16:1(9Z)/25:1(11Z)) + Cytidine monophosphate + Hydrogen Ion
PG(14:0/15:1(9Z)) + CDP-DG(16:1(9Z)/25:1(9Z)) => CL(14:0/15:1(9Z)/16:1(9Z)/25:1(9Z)) + Cytidine monophosphate + Hydrogen Ion
PG(14:0/15:1(9Z)) + CDP-DG(16:1(9Z)/27:0) => CL(14:0/15:1(9Z)/16:1(9Z)/27:0) + Cytidine monophosphate + Hydrogen Ion
PG(14:0/15:1(9Z)) + CDP-DG(16:1(9Z)/27:1(11Z)) => CL(14:0/15:1(9Z)/16:1(9Z)/27:1(11Z)) + Cytidine monophosphate + Hydrogen Ion
PG(14:0/15:1(9Z)) + CDP-DG(16:1(9Z)/27:1(9Z)) => CL(14:0/15:1(9Z)/16:1(9Z)/27:1(9Z)) + Cytidine monophosphate + Hydrogen Ion
PG(14:0/15:1(9Z)) + CDP-DG(18:0/23:1(11Z)) => CL(14:0/15:1(9Z)/18:0/23:1(11Z)) + Cytidine monophosphate + Hydrogen Ion
PG(14:0/15:1(9Z)) + CDP-DG(18:0/23:1(9Z)) => CL(14:0/15:1(9Z)/18:0/23:1(9Z)) + Cytidine monophosphate + Hydrogen Ion
PG(14:0/15:1(9Z)) + CDP-DG(18:0/25:0) => CL(14:0/15:1(9Z)/18:0/25:0) + Cytidine monophosphate + Hydrogen Ion
PG(14:0/15:1(9Z)) + CDP-DG(18:0/25:1(11Z)) => CL(14:0/15:1(9Z)/18:0/25:1(11Z)) + Cytidine monophosphate + Hydrogen Ion
PG(14:0/15:1(9Z)) + CDP-DG(18:0/25:1(9Z)) => CL(14:0/15:1(9Z)/18:0/25:1(9Z)) + Cytidine monophosphate + Hydrogen Ion
PG(14:0/15:1(9Z)) + CDP-DG(18:1(11Z)/23:1(11Z)) => CL(14:0/15:1(9Z)/18:1(11Z)/23:1(11Z)) + Cytidine monophosphate + Hydrogen Ion
PG(14:0/15:1(9Z)) + CDP-DG(18:1(11Z)/23:1(9Z)) => CL(14:0/15:1(9Z)/18:1(11Z)/23:1(9Z)) + Cytidine monophosphate + Hydrogen Ion
PG(14:0/15:1(9Z)) + CDP-DG(18:1(11Z)/25:0) => CL(14:0/15:1(9Z)/18:1(11Z)/25:0) + Cytidine monophosphate + Hydrogen Ion
PG(14:0/15:1(9Z)) + CDP-DG(18:1(11Z)/25:1(11Z)) => CL(14:0/15:1(9Z)/18:1(11Z)/25:1(11Z)) + Cytidine monophosphate + Hydrogen Ion
PG(14:0/15:1(9Z)) + CDP-DG(18:1(11Z)/25:1(9Z)) => CL(14:0/15:1(9Z)/18:1(11Z)/25:1(9Z)) + Cytidine monophosphate + Hydrogen Ion
PG(14:0/15:1(9Z)) + CDP-DG(18:1(9Z)/23:1(11Z)) => CL(14:0/15:1(9Z)/18:1(9Z)/23:1(11Z)) + Cytidine monophosphate + Hydrogen Ion
PG(14:0/15:1(9Z)) + CDP-DG(18:1(9Z)/23:1(9Z)) => CL(14:0/15:1(9Z)/18:1(9Z)/23:1(9Z)) + Cytidine monophosphate + Hydrogen Ion
PG(14:0/15:1(9Z)) + CDP-DG(18:1(9Z)/25:0) => CL(14:0/15:1(9Z)/18:1(9Z)/25:0) + Cytidine monophosphate + Hydrogen Ion
PG(14:0/15:1(9Z)) + CDP-DG(18:1(9Z)/25:1(11Z)) => CL(14:0/15:1(9Z)/18:1(9Z)/25:1(11Z)) + Cytidine monophosphate + Hydrogen Ion
PG(14:0/15:1(9Z)) + CDP-DG(18:1(9Z)/25:1(9Z)) => CL(14:0/15:1(9Z)/18:1(9Z)/25:1(9Z)) + Cytidine monophosphate + Hydrogen Ion
PG(14:0/15:1(9Z)) + CDP-DG(20:0/23:1(11Z)) => CL(14:0/15:1(9Z)/20:0/23:1(11Z)) + Cytidine monophosphate + Hydrogen Ion
PG(14:0/15:1(9Z)) + CDP-DG(20:0/23:1(9Z)) => CL(14:0/15:1(9Z)/20:0/23:1(9Z)) + Cytidine monophosphate + Hydrogen Ion
PG(14:0/15:1(9Z)) + CDP-DG(20:1(11Z)/23:1(11Z)) => CL(14:0/15:1(9Z)/20:1(11Z)/23:1(11Z)) + Cytidine monophosphate + Hydrogen Ion
PG(14:0/15:1(9Z)) + CDP-DG(20:1(11Z)/23:1(9Z)) => CL(14:0/15:1(9Z)/20:1(11Z)/23:1(9Z)) + Cytidine monophosphate + Hydrogen Ion
PG(14:0/15:1(9Z)) + CDP-DG(20:1(13Z)/23:1(11Z)) => CL(14:0/15:1(9Z)/20:1(13Z)/23:1(11Z)) + Cytidine monophosphate + Hydrogen Ion
PG(14:0/15:1(9Z)) + CDP-DG(20:1(13Z)/23:1(9Z)) => CL(14:0/15:1(9Z)/20:1(13Z)/23:1(9Z)) + Cytidine monophosphate + Hydrogen Ion
PG(14:0/16:0) + CDP-DG(16:0/22:1(11Z)) => CL(14:0/16:0/16:0/22:1(11Z)) + Cytidine monophosphate + Hydrogen Ion
PG(14:0/16:0) + CDP-DG(16:1(11Z)/22:1(11Z)) => CL(14:0/16:0/16:1(11Z)/22:1(11Z)) + Cytidine monophosphate + Hydrogen Ion
PG(14:0/16:0) + CDP-DG(16:1(9Z)/22:1(11Z)) => CL(14:0/16:0/16:1(9Z)/22:1(11Z)) + Cytidine monophosphate + Hydrogen Ion
PG(14:0/16:0) + CDP-DG(18:0/22:1(11Z)) => CL(14:0/16:0/18:0/22:1(11Z)) + Cytidine monophosphate + Hydrogen Ion
PG(14:0/16:0) + CDP-DG(18:1(11Z)/22:1(11Z)) => CL(14:0/16:0/18:1(11Z)/22:1(11Z)) + Cytidine monophosphate + Hydrogen Ion
PG(14:0/16:0) + CDP-DG(18:1(9Z)/22:1(11Z)) => CL(14:0/16:0/18:1(9Z)/22:1(11Z)) + Cytidine monophosphate + Hydrogen Ion
PG(14:0/16:0) + CDP-DG(20:0/22:1(11Z)) => CL(14:0/16:0/20:0/22:1(11Z)) + Cytidine monophosphate + Hydrogen Ion
PG(14:0/16:0) + CDP-DG(20:1(11Z)/22:1(11Z)) => CL(14:0/16:0/20:1(11Z)/22:1(11Z)) + Cytidine monophosphate + Hydrogen Ion
PG(14:0/16:0) + CDP-DG(20:1(13Z)/22:1(11Z)) => CL(14:0/16:0/20:1(13Z)/22:1(11Z)) + Cytidine monophosphate + Hydrogen Ion
PG(14:0/16:1(11Z)) + CDP-DG(16:1(11Z)/22:1(11Z)) => CL(14:0/16:1(11Z)/16:1(11Z)/22:1(11Z)) + Cytidine monophosphate + Hydrogen Ion
PG(14:0/16:1(11Z)) + CDP-DG(16:1(9Z)/22:1(11Z)) => CL(14:0/16:1(11Z)/16:1(9Z)/22:1(11Z)) + Cytidine monophosphate + Hydrogen Ion
PG(14:0/16:1(11Z)) + CDP-DG(18:0/22:1(11Z)) => CL(14:0/16:1(11Z)/18:0/22:1(11Z)) + Cytidine monophosphate + Hydrogen Ion
PG(14:0/16:1(11Z)) + CDP-DG(18:1(11Z)/22:1(11Z)) => CL(14:0/16:1(11Z)/18:1(11Z)/22:1(11Z)) + Cytidine monophosphate + Hydrogen Ion
PG(14:0/16:1(11Z)) + CDP-DG(18:1(9Z)/22:1(11Z)) => CL(14:0/16:1(11Z)/18:1(9Z)/22:1(11Z)) + Cytidine monophosphate + Hydrogen Ion
PG(14:0/16:1(11Z)) + CDP-DG(20:0/22:1(11Z)) => CL(14:0/16:1(11Z)/20:0/22:1(11Z)) + Cytidine monophosphate + Hydrogen Ion
PG(14:0/16:1(11Z)) + CDP-DG(20:1(11Z)/22:1(11Z)) => CL(14:0/16:1(11Z)/20:1(11Z)/22:1(11Z)) + Cytidine monophosphate + Hydrogen Ion
PG(14:0/16:1(11Z)) + CDP-DG(20:1(13Z)/22:1(11Z)) => CL(14:0/16:1(11Z)/20:1(13Z)/22:1(11Z)) + Cytidine monophosphate + Hydrogen Ion
PG(14:0/16:1(9Z)) + CDP-DG(16:1(11Z)/22:1(11Z)) => CL(14:0/16:1(9Z)/16:1(11Z)/22:1(11Z)) + Cytidine monophosphate + Hydrogen Ion
PG(14:0/16:1(9Z)) + CDP-DG(16:1(9Z)/22:1(11Z)) => CL(14:0/16:1(9Z)/16:1(9Z)/22:1(11Z)) + Cytidine monophosphate + Hydrogen Ion
PG(14:0/16:1(9Z)) + CDP-DG(18:0/22:1(11Z)) => CL(14:0/16:1(9Z)/18:0/22:1(11Z)) + Cytidine monophosphate + Hydrogen Ion
PG(14:0/16:1(9Z)) + CDP-DG(18:1(11Z)/22:1(11Z)) => CL(14:0/16:1(9Z)/18:1(11Z)/22:1(11Z)) + Cytidine monophosphate + Hydrogen Ion
PG(14:0/16:1(9Z)) + CDP-DG(18:1(9Z)/22:1(11Z)) => CL(14:0/16:1(9Z)/18:1(9Z)/22:1(11Z)) + Cytidine monophosphate + Hydrogen Ion
PG(14:0/16:1(9Z)) + CDP-DG(20:0/22:1(11Z)) => CL(14:0/16:1(9Z)/20:0/22:1(11Z)) + Cytidine monophosphate + Hydrogen Ion
PG(14:0/16:1(9Z)) + CDP-DG(20:1(11Z)/22:1(11Z)) => CL(14:0/16:1(9Z)/20:1(11Z)/22:1(11Z)) + Cytidine monophosphate + Hydrogen Ion
PG(14:0/16:1(9Z)) + CDP-DG(20:1(13Z)/22:1(11Z)) => CL(14:0/16:1(9Z)/20:1(13Z)/22:1(11Z)) + Cytidine monophosphate + Hydrogen Ion
PG(14:0/18:0) + CDP-DG(18:0/22:1(11Z)) => CL(14:0/18:0/18:0/22:1(11Z)) + Cytidine monophosphate + Hydrogen Ion
PG(14:0/18:0) + CDP-DG(18:1(11Z)/22:1(11Z)) => CL(14:0/18:0/18:1(11Z)/22:1(11Z)) + Cytidine monophosphate + Hydrogen Ion
PG(14:0/18:0) + CDP-DG(18:1(9Z)/22:1(11Z)) => CL(14:0/18:0/18:1(9Z)/22:1(11Z)) + Cytidine monophosphate + Hydrogen Ion
PG(14:0/18:1(11Z)) + CDP-DG(18:1(11Z)/22:1(11Z)) => CL(14:0/18:1(11Z)/18:1(11Z)/22:1(11Z)) + Cytidine monophosphate + Hydrogen Ion
PG(14:0/18:1(11Z)) + CDP-DG(18:1(9Z)/22:1(11Z)) => CL(14:0/18:1(11Z)/18:1(9Z)/22:1(11Z)) + Cytidine monophosphate + Hydrogen Ion
PG(14:0/18:1(9Z)) + CDP-DG(18:1(11Z)/22:1(11Z)) => CL(14:0/18:1(9Z)/18:1(11Z)/22:1(11Z)) + Cytidine monophosphate + Hydrogen Ion
PG(14:0/18:1(9Z)) + CDP-DG(18:1(9Z)/22:1(11Z)) => CL(14:0/18:1(9Z)/18:1(9Z)/22:1(11Z)) + Cytidine monophosphate + Hydrogen Ion
PG(14:0/22:1(11Z)) + CDP-DG(14:0/22:1(11Z)) => CL(14:0/22:1(11Z)/14:0/22:1(11Z)) + Cytidine monophosphate + Hydrogen Ion
PG(14:0/22:1(9Z)) + CDP-DG(14:0/22:1(11Z)) => CL(14:0/22:1(9Z)/14:0/22:1(11Z)) + Cytidine monophosphate + Hydrogen Ion
PG(14:1(11Z)/14:1(11Z)) + CDP-DG(14:1(11Z)/18:0) => CL(14:1(11Z)/14:1(11Z)/14:1(11Z)/18:0) + Cytidine monophosphate + Hydrogen Ion
PG(14:1(11Z)/14:1(11Z)) + CDP-DG(14:1(11Z)/18:1(11Z)) => CL(14:1(11Z)/14:1(11Z)/14:1(11Z)/18:1(11Z)) + Cytidine monophosphate + Hydrogen Ion
PG(14:1(11Z)/14:1(11Z)) + CDP-DG(14:1(11Z)/18:1(9Z)) => CL(14:1(11Z)/14:1(11Z)/14:1(11Z)/18:1(9Z)) + Cytidine monophosphate + Hydrogen Ion
PG(14:1(11Z)/14:1(11Z)) + CDP-DG(14:1(11Z)/20:0) => CL(14:1(11Z)/14:1(11Z)/14:1(11Z)/20:0) + Cytidine monophosphate + Hydrogen Ion
PG(14:1(11Z)/14:1(11Z)) + CDP-DG(14:1(11Z)/20:1(11Z)) => CL(14:1(11Z)/14:1(11Z)/14:1(11Z)/20:1(11Z)) + Cytidine monophosphate + Hydrogen Ion
PG(14:1(11Z)/14:1(11Z)) + CDP-DG(14:1(11Z)/20:1(13Z)) => CL(14:1(11Z)/14:1(11Z)/14:1(11Z)/20:1(13Z)) + Cytidine monophosphate + Hydrogen Ion
PG(14:1(11Z)/14:1(11Z)) + CDP-DG(14:1(11Z)/22:0) => CL(14:1(11Z)/14:1(11Z)/14:1(11Z)/22:0) + Cytidine monophosphate + Hydrogen Ion
PG(14:1(11Z)/14:1(11Z)) + CDP-DG(14:1(11Z)/22:1(11Z)) => CL(14:1(11Z)/14:1(11Z)/14:1(11Z)/22:1(11Z)) + Cytidine monophosphate + Hydrogen Ion
PG(14:1(11Z)/14:1(11Z)) + CDP-DG(14:1(11Z)/22:1(9Z)) => CL(14:1(11Z)/14:1(11Z)/14:1(11Z)/22:1(9Z)) + Cytidine monophosphate + Hydrogen Ion
PG(14:1(11Z)/14:1(11Z)) + CDP-DG(14:1(11Z)/24:0) => CL(14:1(11Z)/14:1(11Z)/14:1(11Z)/24:0) + Cytidine monophosphate + Hydrogen Ion
PG(14:1(11Z)/14:1(11Z)) + CDP-DG(14:1(11Z)/24:1(11Z)) => CL(14:1(11Z)/14:1(11Z)/14:1(11Z)/24:1(11Z)) + Cytidine monophosphate + Hydrogen Ion
PG(14:1(11Z)/14:1(11Z)) + CDP-DG(14:1(11Z)/24:1(9Z)) => CL(14:1(11Z)/14:1(11Z)/14:1(11Z)/24:1(9Z)) + Cytidine monophosphate + Hydrogen Ion